A KEGG organism pathway
Organism: Streptomyces malaysiensis HNM0141 (Prokaryotes > Bacteria > Actinomycetota > Streptomyces) (part 3 of 3)
Derived from the reference map by orthology, which does not show that the pathway is active here.

Further reactions:
  L-Ornithine <=> L-Glutamate 5-semialdehyde. L-Ornithine + 2-Oxoglutarate <=> L-Glutamate 5-semialdehyde + L-Glutamate (R00667, EC 2.6.1.13). Catalysed by ornithine--oxo-acid transaminase: rocD (I1A49_20375), I1A49_35600, rocD (I1A49_39920).
  L-Glutamate 5-semialdehyde <=> L-Glutamyl 5-phosphate. L-Glutamate 5-semialdehyde + Orthophosphate + NADP+ <=> L-Glutamyl 5-phosphate + NADPH + H+ (R03313, EC 1.2.1.41). Catalysed by glutamate-5-semialdehyde dehydrogenase: I1A49_16860, I1A49_45350.
  N-Acetyl-L-glutamate 5-semialdehyde <=> N-Acetyl-L-glutamate 5-phosphate. N-Acetyl-L-glutamate 5-semialdehyde + Orthophosphate + NADP+ <=> N-Acetyl-L-glutamate 5-phosphate + NADPH + H+ (R03443, EC 1.2.1.38). Catalysed by N-acetyl-gamma-glutamyl-phosphate reductase: I1A49_35890.
  N-Methylputrescine <=> 1-Methylpyrrolinium. N-Methylputrescine + Oxygen + H+ <=> 1-Methylpyrrolinium + Hydrogen peroxide + Ammonia (R04027, EC 1.4.3.21). Catalysed by primary-amine oxidase: I1A49_04785, I1A49_33515.
  S-Adenosylmethioninamine + Putrescine <=> Spermidine. S-Adenosylmethioninamine + Putrescine <=> 5'-Methylthioadenosine + Spermidine (R01920, EC 2.5.1.16). Catalysed by spermidine synthase: I1A49_24510.
  sn-Glycerol 3-phosphate <=> Glycerone phosphate. sn-Glycerol 3-phosphate + NAD+ <=> Glycerone phosphate + NADH + H+ (R00842, EC 1.1.1.94). Catalysed by glycerol-3-phosphate dehydrogenase (NAD(P)+): I1A49_31295.
  sn-Glycerol 3-phosphate <=> Glycerone phosphate. sn-Glycerol 3-phosphate + NADP+ <=> Glycerone phosphate + NADPH + H+ (R00844, EC 1.1.1.94). Catalysed by glycerol-3-phosphate dehydrogenase (NAD(P)+): I1A49_31295.
  sn-Glycerol 3-phosphate <=> Glycerone phosphate. sn-Glycerol 3-phosphate + FAD <=> Glycerone phosphate + FADH2 (R00848, EC 1.1.5.3). Catalysed by glycerol-3-phosphate dehydrogenase: I1A49_01950, I1A49_10800, I1A49_26745, I1A49_40680.
  D-Ribulose 5-phosphate <=> D-Xylulose 5-phosphate (R01529, EC 5.1.3.1). Catalysed by ribulose-phosphate 3-epimerase: rpe (I1A49_36555).
  2-Polyprenyl-6-methoxy-1,4-benzoquinone <=> 2-Polyprenyl-3-methyl-6-methoxy-1,4-benzoquinone. 2-Polyprenyl-6-methoxy-1,4-benzoquinone + S-Adenosyl-L-methionine <=> 2-Polyprenyl-3-methyl-6-methoxy-1,4-benzoquinone + S-Adenosyl-L-homocysteine (R08774). Catalysed by demethylmenaquinone methyltransferase / 2-methoxy-6-polyprenyl-1,4-benzoquinol methylase: I1A49_25865.
  D-Fructose 6-phosphate <=> D-Fructose 1,6-bisphosphate. ATP + D-Fructose 6-phosphate <=> ADP + D-Fructose 1,6-bisphosphate (R00756, EC 2.7.1.11). Catalysed by ATP-dependent phosphofructokinase / diphosphate-dependent phosphofructokinase: I1A49_13430, I1A49_22535, I1A49_30505, I1A49_38240.
  D-Fructose 1,6-bisphosphate <=> Glycerone phosphate + D-Glyceraldehyde 3-phosphate (R01068, EC 4.1.2.13). Catalysed by fructose-bisphosphate aldolase, class II: fbaA (I1A49_24530), I1A49_39660.
  D-Glyceraldehyde 3-phosphate <=> Glycerone phosphate (R01015, EC 5.3.1.1). Catalysed by triosephosphate isomerase (TIM): I1A49_12585, I1A49_27980.
  D-Glyceraldehyde 3-phosphate <=> 3-Phospho-D-glyceroyl phosphate. D-Glyceraldehyde 3-phosphate + Orthophosphate + NAD+ <=> 3-Phospho-D-glyceroyl phosphate + NADH + H+ (R01061, EC 1.2.1.12). Catalysed by glyceraldehyde 3-phosphate dehydrogenase (phosphorylating): gap (I1A49_03470), gap (I1A49_12595), I1A49_41530.
  D-Glyceraldehyde 3-phosphate + D-Fructose 6-phosphate <=> D-Erythrose 4-phosphate + D-Xylulose 5-phosphate. D-Fructose 6-phosphate + D-Glyceraldehyde 3-phosphate <=> D-Erythrose 4-phosphate + D-Xylulose 5-phosphate (R01067, EC 2.2.1.1). Catalysed by transketolase: I1A49_10580, I1A49_10585, I1A49_12540, tkt (I1A49_35120), I1A49_39450.
  D-Glyceraldehyde 3-phosphate + Sedoheptulose 7-phosphate <=> D-Xylulose 5-phosphate + D-Ribose 5-phosphate. Sedoheptulose 7-phosphate + D-Glyceraldehyde 3-phosphate <=> D-Ribose 5-phosphate + D-Xylulose 5-phosphate (R01641, EC 2.2.1.1). Catalysed by transketolase: I1A49_10580, I1A49_10585, I1A49_12540, tkt, I1A49_39450.
  D-Ribose 5-phosphate <=> 5-Phospho-alpha-D-ribose 1-diphosphate. ATP + D-Ribose 5-phosphate <=> AMP + 5-Phospho-alpha-D-ribose 1-diphosphate (R01049, EC 2.7.6.1). Catalysed by ribose-phosphate pyrophosphokinase: I1A49_27855.
  D-Ribose 5-phosphate <=> D-Ribulose 5-phosphate (R01056, EC 5.3.1.6). Catalysed by ribose 5-phosphate isomerase B: I1A49_08800, I1A49_17045, I1A49_27975, I1A49_42895.
  D-Glyceraldehyde 3-phosphate + Sedoheptulose 7-phosphate <=> D-Erythrose 4-phosphate + D-Fructose 6-phosphate. Sedoheptulose 7-phosphate + D-Glyceraldehyde 3-phosphate <=> D-Erythrose 4-phosphate + D-Fructose 6-phosphate (R08575, EC 2.2.1.2). Catalysed by transaldolase: tal (I1A49_12545).
  D-Fructose 6-phosphate <=> D-Fructose 1,6-bisphosphate. D-Fructose 1,6-bisphosphate + H2O <=> D-Fructose 6-phosphate + Orthophosphate (R00762, EC 3.1.3.11). Catalysed by fructose-1,6-bisphosphatase II: glpX (I1A49_28610).
  D-Fructose 6-phosphate <=> D-Fructose 1,6-bisphosphate. Diphosphate + D-Fructose 6-phosphate <=> Orthophosphate + D-Fructose 1,6-bisphosphate (R00764, EC 2.7.1.90). Catalysed by ATP-dependent phosphofructokinase / diphosphate-dependent phosphofructokinase: I1A49_13430, I1A49_22535, I1A49_30505, I1A49_38240.
  NDP-2-amino-4-oxo-2,6-dideoxy-D-galactose <=> NDP-2-amino-2,6-dideoxy-D-galactose (R11433). Catalysed by NDP-hexose 4-ketoreductase: I1A49_29330, I1A49_39410.
  2-Oxoadipate <=> Glutaryl-CoA. 2-Oxoadipate + CoA + NAD+ <=> Glutaryl-CoA + CO2 + NADH + H+ (R01933, EC 1.2.1.-). Catalysed by dihydrolipoyl dehydrogenase: lpdA; 2-oxoglutarate dehydrogenase E2 component (dihydrolipoamide succinyltransferase): I1A49_03805.
  Glutaryl-CoA <=> Crotonoyl-CoA. Glutaryl-CoA + Electron-transferring flavoprotein <=> Crotonoyl-CoA + Reduced electron-transferring flavoprotein + CO2 (R02488, EC 1.3.8.6). Catalysed by glutaryl-CoA dehydrogenase: I1A49_11615.
  Deacetylcephalosporin C <=> Cephalosporin C. Cephalosporin C + H2O <=> Deacetylcephalosporin C + Acetate (R03062, EC 3.1.1.41). Catalysed by cephalosporin-C deacetylase: I1A49_09535, I1A49_33145.
  Indole <=> L-Tryptophan. L-Serine + Indole <=> L-Tryptophan + H2O (R00674, EC 4.2.1.20). Catalysed by tryptophan synthase alpha chain: I1A49_12965; tryptophan synthase beta chain: trpB.
  L-Arginine <=> L-Citrulline. L-Arginine + H2O <=> L-Citrulline + Ammonia (R00552, EC 3.5.3.6). Catalysed by arginine deiminase: I1A49_32970.
  Propanoyl-CoA <=> (S)-Methylmalonyl-CoA. ATP + Propanoyl-CoA + HCO3- <=> ADP + Orthophosphate + (S)-Methylmalonyl-CoA (R01859, EC 6.4.1.3). Catalysed by acetyl-CoA/propionyl-CoA/long-chain acyl-CoA carboxylase, biotin carboxylase, biotin carboxyl carrier protein: I1A49_10020, I1A49_18410, I1A49_19975; propionyl-CoA/long-chain acyl-CoA carboxylase carboxyl transferase subunit: I1A49_19955; acyl-CoA carboxylase epsilon subunit: I1A49_19960.
  Prephenate <=> 3-(4-Hydroxyphenyl)pyruvate. Prephenate + NAD+ <=> 3-(4-Hydroxyphenyl)pyruvate + CO2 + NADH + H+ (R01728, EC 1.3.1.12). Catalysed by prephenate dehydrogenase: I1A49_11725.
  Isocitrate <=> Oxalosuccinate. Isocitrate + NADP+ <=> Oxalosuccinate + NADPH + H+ (R01899, EC 1.1.1.42). Catalysed by isocitrate dehydrogenase: I1A49_35885, I1A49_46060.
  Oxalosuccinate <=> 2-Oxoglutarate. Oxalosuccinate <=> 2-Oxoglutarate + CO2 (R00268, EC 1.1.1.42). Catalysed by isocitrate dehydrogenase: I1A49_35885, I1A49_46060.
  (S)-Malate <=> Fumarate. (S)-Malate <=> Fumarate + H2O (R01082, EC 4.2.1.2). Catalysed by fumarate hydratase, class I: I1A49_28595; fumarate hydratase, class II: fumC (I1A49_03320), I1A49_04170, I1A49_28575.
  alpha-D-Glucose 6-phosphate <=> beta-D-Glucose 6-phosphate (R02739, EC 5.3.1.9). Catalysed by glucose-6-phosphate isomerase: pgi (I1A49_12565).
  beta-D-Glucose 6-phosphate <=> D-Glucono-1,5-lactone 6-phosphate. beta-D-Glucose 6-phosphate + NADP+ <=> D-Glucono-1,5-lactone 6-phosphate + NADPH + H+ (R02736, EC 1.1.1.363, 1.1.1.49). Catalysed by glucose-6-phosphate 1-dehydrogenase: I1A49_01100, I1A49_12550, zwf (I1A49_35130).
  D-Glucono-1,5-lactone 6-phosphate <=> 6-Phospho-D-gluconate. D-Glucono-1,5-lactone 6-phosphate + H2O <=> 6-Phospho-D-gluconate (R02035, EC 3.1.1.31). Catalysed by 6-phosphogluconolactonase: pgl (I1A49_12560).
  6-Phospho-D-gluconate <=> D-Ribulose 5-phosphate. 6-Phospho-D-gluconate + NADP+ <=> D-Ribulose 5-phosphate + CO2 + NADPH + H+ (R01528, EC 1.1.1.44). Catalysed by 6-phosphogluconate dehydrogenase: gnd (I1A49_23445), gnd (I1A49_35125), gndA (I1A49_40310).
  6-Phospho-D-gluconate <=> D-Ribulose 5-phosphate. 6-Phospho-D-gluconate + NAD+ <=> D-Ribulose 5-phosphate + CO2 + NADH + H+ (R10221, EC 1.1.1.343). Catalysed by 6-phosphogluconate dehydrogenase: gnd, gndA.
  beta-D-Glucose 6-phosphate <=> D-Glucono-1,5-lactone 6-phosphate. beta-D-Glucose 6-phosphate + NAD+ <=> D-Glucono-1,5-lactone 6-phosphate + NADH + H+ (R10907, EC 1.1.1.363). Catalysed by glucose-6-phosphate 1-dehydrogenase: I1A49_01100, I1A49_12550, zwf.
  alpha-D-Glucose 6-phosphate <=> beta-D-Fructose 6-phosphate (R02740, EC 5.3.1.9). Catalysed by glucose-6-phosphate isomerase: pgi.
  alpha-D-Glucose 6-phosphate <=> D-Fructose 6-phosphate (R13199, EC 5.3.1.9). Catalysed by glucose-6-phosphate isomerase: pgi.
  D-Glucose 6-phosphate <=> D-Glucose. ATP + D-Glucose <=> ADP + D-Glucose 6-phosphate (R00299, EC 2.7.1.2). Catalysed by glucokinase: I1A49_07530, I1A49_13465, I1A49_21130, I1A49_28855, I1A49_34110.
  D-Gluconic acid <=> 6-Phospho-D-gluconate. ATP + D-Gluconic acid <=> ADP + 6-Phospho-D-gluconate (R01737, EC 2.7.1.12). Catalysed by gluconokinase: I1A49_20210.
  D-Glucose 6-phosphate <=> D-Fructose 6-phosphate (R00771, EC 5.3.1.9). Catalysed by glucose-6-phosphate isomerase: pgi.
  D-Glucose 6-phosphate <=> 1D-myo-Inositol 3-phosphate (R07324, EC 5.5.1.4). Catalysed by myo-inositol-1-phosphate synthase: I1A49_23340, I1A49_34845, I1A49_36995.
  1D-myo-Inositol 3-phosphate <=> myo-Inositol. 1D-myo-Inositol 3-phosphate + H2O <=> myo-Inositol + Orthophosphate (R01187, EC 3.1.3.25). Catalysed by myo-inositol-1(or 4)-monophosphatase: I1A49_03285, I1A49_06405, I1A49_28825, I1A49_32530.
  myo-Inositol <=> 2,4,6/3,5-Pentahydroxycyclohexanone. myo-Inositol + NAD+ <=> 2,4,6/3,5-Pentahydroxycyclohexanone + NADH + H+ (R01183, EC 1.1.1.18). Catalysed by myo-inositol 2-dehydrogenase / D-chiro-inositol 1-dehydrogenase: I1A49_05495, I1A49_17660, I1A49_41370.
  Starch <=> D-Glucose 1-phosphate. Starch + Orthophosphate <=> Amylose + D-Glucose 1-phosphate (R02111, EC 2.4.1.1). Catalysed by glycogen phosphorylase: glgP (I1A49_30670); 4-alpha-glucanotransferase: malQ (I1A49_17190); pullulanase: pulA (I1A49_13870).
  Starch <=> Maltose + Dextrin. Starch <=> Dextrin + Maltose (R02112, EC 3.2.1.1). Catalysed by alpha-amylase: I1A49_13875; maltose alpha-D-glucosyltransferase / alpha-amylase: treS (I1A49_30640).
  Maltodextrin <=> Maltose. Maltodextrin + H2O <=> Maltose (R11262, EC 3.2.1.1). Catalysed by alpha-amylase: I1A49_13875; maltose alpha-D-glucosyltransferase / alpha-amylase: treS.
  alpha,alpha-Trehalose <=> D-Glucose. alpha,alpha-Trehalose + H2O <=> 2 D-Glucose (R00010, EC 3.2.1.28). Catalysed by alpha,alpha-trehalase: I1A49_01105.
  alpha,alpha-Trehalose <=> D-Glucose. alpha,alpha-Trehalose + Orthophosphate <=> D-Glucose + beta-D-Glucose 1-phosphate (R02727, EC 2.4.1.64). Catalysed by alpha,alpha-trehalose phosphorylase: I1A49_35055, I1A49_41790.
  O-Succinyl-L-homoserine <=> Succinate + L-Cystathionine. O-Succinyl-L-homoserine + L-Cysteine <=> L-Cystathionine + Succinate (R03260, EC 2.5.1.48). Catalysed by cystathionine gamma-synthase: I1A49_28160.
  Succinate <=> Succinyl-CoA. ATP + Succinate + CoA <=> ADP + Orthophosphate + Succinyl-CoA (R00405, EC 6.2.1.5). Catalysed by succinyl-CoA synthetase alpha subunit: sucD (I1A49_20490), sucD (I1A49_34915); succinyl-CoA synthetase beta subunit: sucC (I1A49_20495), sucC (I1A49_34910).
  Succinate <=> Fumarate. Quinone + Succinate <=> Hydroquinone + Fumarate (R02164, EC 1.3.5.1). Catalysed by succinate dehydrogenase flavoprotein subunit: I1A49_05920, I1A49_20305, I1A49_28910; succinate dehydrogenase iron-sulfur subunit: I1A49_05925, I1A49_20310, I1A49_28905; succinate dehydrogenase cytochrome b subunit: I1A49_05915, sdhC (I1A49_20295); succinate dehydrogenase membrane anchor subunit: I1A49_20300.
  L-Threonine <=> Glycine. L-Threonine <=> Glycine + Acetaldehyde (R00751, EC 4.1.2.48). Catalysed by threonine aldolase: I1A49_07595.
  L-Threonine <=> 2-Oxobutanoate. L-Threonine <=> 2-Oxobutanoate + Ammonia (R00996, EC 4.3.1.19). Catalysed by threonine dehydratase: I1A49_03380, I1A49_04465, I1A49_08500, I1A49_28180.
  dTDP-3-amino-2,3,6-trideoxy-C-methyl-D-erythro-hexopyranos-4-ulose <=> dTDP-L-4-oxovancosamine (R06628, EC 5.1.3.-). Catalysed by 5-epimerase: I1A49_39385.
  dTDP-3-amino-2,3,6-trideoxy-4-keto-D-glucose <=> dTDP-3-amino-4-oxo-2,3,6-trideoxy-L-allose (R11138). Catalysed by 5-epimerase: I1A49_39385.
  dTDP-4-oxo-2-deoxy-alpha-D-pentos-2-ene <=> dTDP-4-oxo-2-deoxy-beta-L-xylose. dTDP-4-oxo-2-deoxy-alpha-D-pentos-2-ene + NADPH + H+ <=> dTDP-4-oxo-2-deoxy-beta-L-xylose + NADP+ (R11474, EC 1.1.1.-). Catalysed by NDP-hexose C3-ketoreductase / dTDP-4-oxo-2-deoxy-alpha-D-pentos-2-ene 2,3-reductase: I1A49_36985, I1A49_39415.
  Penicillin <=> 6-Aminopenicillanate. Penicillin + H2O <=> Carboxylate + 6-Aminopenicillanate (R02170, EC 3.5.1.11). Catalysed by penicillin G amidase: I1A49_27500.
  Penicillin <=> Penicilloic acid. Penicillin + H2O <=> Penicilloic acid (R06363, EC 3.5.2.6). Catalysed by beta-lactamase class A: I1A49_06350, bla (I1A49_06360).
  Fe-coproporphyrin III <=> Coproporphyrin III. Fe-coproporphyrin III + 2 H+ <=> Coproporphyrin III + Fe2+ (R11329, EC 4.99.1.9). Catalysed by protoporphyrin/coproporphyrin ferrochelatase: I1A49_32525.
  Aminofructose 6-phosphate <=> Iminoerythrose 4-phosphate. Aminofructose 6-phosphate + D-Ribose 5-phosphate <=> Iminoerythrose 4-phosphate + Sedoheptulose 7-phosphate (R06590, EC 2.2.1.1). Catalysed by transketolase: I1A49_10580, I1A49_10585, I1A49_12540, tkt, I1A49_39450.
  AminoDAHP <=> AminoDHQ. AminoDAHP <=> AminoDHQ + Orthophosphate (R06592). Catalysed by 5-deoxy-5-amino-3-dehydroquinate synthase: I1A49_07840, I1A49_10290.
  AminoDHQ <=> 5-Amino-5-deoxy-3-dehydroshikimate. AminoDHQ <=> 5-Amino-5-deoxy-3-dehydroshikimate + H2O (R06593). Catalysed by 5-deoxy-5-amino-3-dehydroquinate dehydratase: I1A49_05765, I1A49_10245.
  5-Amino-5-deoxy-3-dehydroshikimate <=> 3-Amino-5-hydroxybenzoate. 5-Amino-5-deoxy-3-dehydroshikimate <=> 3-Amino-5-hydroxybenzoate + H2O (R06595, EC 4.2.1.144). Catalysed by 3-amino-5-hydroxybenzoate synthase: I1A49_05770, rifK (I1A49_10280).
  Kanosamine <=> Kanosamine 6-phosphate. ATP + Kanosamine <=> ADP + Kanosamine 6-phosphate (R06588, EC 2.7.1.179). Catalysed by kanosamine 6-kinase: I1A49_05760, I1A49_10265.
  Cadaverine <=> 5-Aminopentanal. Cadaverine + H2O + Oxygen <=> 5-Aminopentanal + Ammonia + Hydrogen peroxide (R06740, EC 1.4.3.21). Catalysed by primary-amine oxidase: I1A49_04785, I1A49_33515.
  AMP <=> ADP. ATP + AMP <=> 2 ADP (R00127, EC 2.7.4.3). Catalysed by adenylate kinase: I1A49_26410.
  IMP <=> 1-(5'-Phosphoribosyl)-5-formamido-4-imidazolecarboxamide. IMP + H2O <=> 1-(5'-Phosphoribosyl)-5-formamido-4-imidazolecarboxamide (R01127, EC 3.5.4.10). Catalysed by phosphoribosylaminoimidazolecarboxamide formyltransferase / IMP cyclohydrolase: purH (I1A49_20470).
  IMP <=> Xanthosine 5'-phosphate. IMP + NAD+ + H2O <=> Xanthosine 5'-phosphate + NADH + H+ (R01130, EC 1.1.1.205). Catalysed by IMP dehydrogenase: guaB (I1A49_26710), I1A49_26715.
  Xanthosine 5'-phosphate <=> Xanthine. Xanthosine 5'-phosphate + Diphosphate <=> Xanthine + 5-Phospho-alpha-D-ribose 1-diphosphate (R02142, EC 2.4.2.8). Catalysed by hypoxanthine phosphoribosyltransferase: hpt (I1A49_21695).
  Xanthosine 5'-phosphate <=> Xanthosine. Xanthosine 5'-phosphate + H2O <=> Xanthosine + Orthophosphate (R02719, EC 3.1.3.5). Catalysed by 5'-nucleotidase: I1A49_21475; 5'-nucleotidase: I1A49_18645.
  Xanthosine <=> Xanthine. Xanthosine + Orthophosphate <=> Xanthine + alpha-D-Ribose 1-phosphate (R02297, EC 2.4.2.1). Catalysed by purine-nucleoside phosphorylase: I1A49_20005.
  L-Asparagine <=> L-Aspartate. L-Asparagine + H2O <=> L-Aspartate + Ammonia (R00485, EC 3.5.1.1). Catalysed by L-asparaginase: I1A49_38340.
  Sulfate <=> Adenylyl sulfate. ATP + Sulfate <=> Diphosphate + Adenylyl sulfate (R00529, EC 2.7.7.4). Catalysed by sulfate adenylyltransferase subunit 1: I1A49_33705; sulfate adenylyltransferase subunit 2: cysD (I1A49_33710).
  L-Asparagine <=> L-Aspartate. ATP + L-Aspartate + L-Glutamine + H2O <=> AMP + Diphosphate + L-Asparagine + L-Glutamate (R00578, EC 6.3.5.4). Catalysed by asparagine synthase (glutamine-hydrolysing): asnB (I1A49_41520), asnB (I1A49_45395).
  Ethanol <=> Acetaldehyde. Ethanol + NADP+ <=> Acetaldehyde + NADPH + H+ (R00746, EC 1.1.1.2). Catalysed by alcohol/geraniol dehydrogenase (NADP+): I1A49_21180; alcohol dehydrogenase (NADP+): I1A49_09510, I1A49_18870.
  Ethanol <=> Acetaldehyde. Ethanol + NAD+ <=> Acetaldehyde + NADH + H+ (R00754, EC 1.1.1.1). Catalysed by S-(hydroxymethyl)glutathione dehydrogenase / alcohol dehydrogenase: I1A49_14410; alcohol dehydrogenase, propanol-preferring: I1A49_02725, I1A49_08785, I1A49_17380.
  5-Phosphoribosylamine <=> 5-Phospho-alpha-D-ribose 1-diphosphate. 5-Phosphoribosylamine + Diphosphate + L-Glutamate <=> L-Glutamine + 5-Phospho-alpha-D-ribose 1-diphosphate + H2O (R01072, EC 2.4.2.14). Catalysed by amidophosphoribosyltransferase: I1A49_24710.
  L-Leucine <=> 4-Methyl-2-oxopentanoate. L-Leucine + 2-Oxoglutarate <=> 4-Methyl-2-oxopentanoate + L-Glutamate (R01090, EC 2.6.1.42). Catalysed by branched-chain amino acid aminotransferase: I1A49_31150, I1A49_36155.
  Butanoyl-CoA <=> Crotonoyl-CoA. Butanoyl-CoA + FAD <=> FADH2 + Crotonoyl-CoA (R01175, EC 1.3.8.7). Catalysed by acyl-CoA dehydrogenase: I1A49_11165, I1A49_36755.
  alpha-D-Glucose <=> beta-D-Glucose (R01602, EC 5.1.3.3). Catalysed by aldose 1-epimerase: I1A49_15075, I1A49_24520.
  beta-D-Glucose <=> beta-D-Glucose 6-phosphate. ATP + beta-D-Glucose <=> ADP + beta-D-Glucose 6-phosphate (R01600, EC 2.7.1.2). Catalysed by glucokinase: I1A49_07530, I1A49_13465, I1A49_21130, I1A49_28855, I1A49_34110.
  beta-D-Glucose <=> beta-D-Glucose 6-phosphate. Polyphosphate + beta-D-Glucose <=> Polyphosphate + beta-D-Glucose 6-phosphate (R02187, EC 2.7.1.63). Catalysed by polyphosphate glucokinase: I1A49_28640.
  Apo-[acyl-carrier protein] <=> Acyl-carrier protein. CoA + Apo-[acyl-carrier protein] <=> Adenosine 3',5'-bisphosphate + Acyl-carrier protein (R01625, EC 2.7.8.7). Catalysed by holo-[acyl-carrier protein] synthase: I1A49_26535.
  alpha-D-Glucose <=> alpha-D-Glucose 6-phosphate. ATP + alpha-D-Glucose <=> ADP + alpha-D-Glucose 6-phosphate (R01786, EC 2.7.1.2). Catalysed by glucokinase: I1A49_07530, I1A49_13465, I1A49_21130, I1A49_28855, I1A49_34110.
  (S)-3-Hydroxybutanoyl-CoA <=> Acetoacetyl-CoA. (S)-3-Hydroxybutanoyl-CoA + NAD+ <=> Acetoacetyl-CoA + NADH + H+ (R01975, EC 1.1.1.35). Catalysed by 3-hydroxyacyl-CoA dehydrogenase / enoyl-CoA hydratase / 3-hydroxybutyryl-CoA epimerase: I1A49_35415.
  alpha-D-Glucose <=> alpha-D-Glucose 6-phosphate. Polyphosphate + alpha-D-Glucose <=> Polyphosphate + alpha-D-Glucose 6-phosphate (R02189, EC 2.7.1.63). Catalysed by polyphosphate glucokinase: I1A49_28640.
  N-Acetylornithine <=> N-Acetyl-L-glutamate 5-semialdehyde. N-Acetylornithine + 2-Oxoglutarate <=> N-Acetyl-L-glutamate 5-semialdehyde + L-Glutamate (R02283, EC 2.6.1.11). Catalysed by acetylornithine/N-succinyldiaminopimelate aminotransferase: I1A49_35905.
  Prunasin <=> Mandelonitrile. Prunasin + H2O <=> Mandelonitrile + D-Glucose (R02558, EC 3.2.1.21). Catalysed by beta-glucosidase: I1A49_01825, I1A49_04955, I1A49_37370, I1A49_39795; beta-glucosidase: I1A49_18170, I1A49_39720.
  Long-chain alcohol <=> Wax ester. Long-chain acyl-CoA + Long-chain alcohol <=> CoA + Wax ester (R13459, EC 2.3.1.75). Catalysed by wax synthase / diacylglycerol O-acyltransferase: I1A49_37480.
  Prunasin <=> Amygdalin. Prunasin + D-Glucose <=> Amygdalin + H2O (R02985, EC 3.2.1.21). Catalysed by beta-glucosidase: I1A49_01825, I1A49_04955, I1A49_37370, I1A49_39795; beta-glucosidase: I1A49_18170, I1A49_39720.
  (S)-3-Hydroxybutanoyl-CoA <=> Crotonoyl-CoA. (S)-3-Hydroxybutanoyl-CoA <=> Crotonoyl-CoA + H2O (R03026, EC 4.2.1.17). Catalysed by enoyl-CoA hydratase: I1A49_30785; 3-hydroxyacyl-CoA dehydrogenase / enoyl-CoA hydratase / 3-hydroxybutyryl-CoA epimerase: I1A49_35415.
  (S)-2-Methylbutanoyl-CoA <=> 2-Methylbut-2-enoyl-CoA. (S)-2-Methylbutanoyl-CoA + Acceptor <=> 2-Methylbut-2-enoyl-CoA + Reduced acceptor (R03172, EC 1.3.8.5, 1.3.8.7). Catalysed by acyl-CoA dehydrogenase: I1A49_11165, I1A49_36755; short-chain 2-methylacyl-CoA dehydrogenase: I1A49_17960.
  Links (S)-2-Methylbutanoyl-CoA and CoA. (S)-2-Methylbutanoyl-CoA + Enzyme N6-(dihydrolipoyl)lysine <=> CoA + [Dihydrolipoyllysine-residue (2-methylpropanoyl)transferase] S-(2-methylbutanoyl)dihydrolipoyllysine (R03174, EC 2.3.1.168). Catalysed by 2-oxoisovalerate dehydrogenase E2 component (dihydrolipoyl transacylase): I1A49_23695.
  (S,S)-Butane-2,3-diol <=> (S)-Acetoin. (S,S)-Butane-2,3-diol + NAD+ <=> (S)-Acetoin + NADH + H+ (R03707, EC 1.1.1.76). Catalysed by meso-butanediol dehydrogenase / (S,S)-butanediol dehydrogenase / diacetyl reductase: I1A49_43195.
  5-Phosphoribosylamine <=> 5'-Phosphoribosylglycinamide. ATP + 5-Phosphoribosylamine + Glycine <=> ADP + Orthophosphate + 5'-Phosphoribosylglycinamide (R04144, EC 6.3.4.13). Catalysed by phosphoribosylamine---glycine ligase: purD (I1A49_24635).
  5'-Phosphoribosylglycinamide <=> 5'-Phosphoribosyl-N-formylglycinamide. 10-Formyltetrahydrofolate + 5'-Phosphoribosylglycinamide <=> Tetrahydrofolate + 5'-Phosphoribosyl-N-formylglycinamide (R04325, EC 2.1.2.2). Catalysed by phosphoribosylglycinamide formyltransferase 1: I1A49_20475.
  5'-Phosphoribosyl-N-formylglycinamide <=> 2-(Formamido)-N1-(5'-phosphoribosyl)acetamidine. ATP + 5'-Phosphoribosyl-N-formylglycinamide + L-Glutamine + H2O <=> ADP + Orthophosphate + 2-(Formamido)-N1-(5'-phosphoribosyl)acetamidine + L-Glutamate (R04463, EC 6.3.5.3). Catalysed by phosphoribosylformylglycinamidine synthase subunit PurS: purS (I1A49_24685); phosphoribosylformylglycinamidine synthase subunit PurQ / glutaminase: purQ; phosphoribosylformylglycinamidine synthase subunit PurL: purL (I1A49_24695).
  2-(Formamido)-N1-(5'-phosphoribosyl)acetamidine <=> Aminoimidazole ribotide. ATP + 2-(Formamido)-N1-(5'-phosphoribosyl)acetamidine <=> ADP + Orthophosphate + Aminoimidazole ribotide (R04208, EC 6.3.3.1). Catalysed by phosphoribosylformylglycinamidine cyclo-ligase: I1A49_24715.
  Aminoimidazole ribotide <=> 5-Carboxyamino-1-(5-phospho-D-ribosyl)imidazole. ATP + Aminoimidazole ribotide + HCO3- <=> ADP + Orthophosphate + 5-Carboxyamino-1-(5-phospho-D-ribosyl)imidazole (R07404, EC 6.3.4.18). Catalysed by 5-(carboxyamino)imidazole ribonucleotide synthase: I1A49_19585.
  5-Carboxyamino-1-(5-phospho-D-ribosyl)imidazole <=> 1-(5-Phospho-D-ribosyl)-5-amino-4-imidazolecarboxylate (R07405, EC 5.4.99.18). Catalysed by 5-(carboxyamino)imidazole ribonucleotide mutase: purE (I1A49_19580).
  1-(5-Phospho-D-ribosyl)-5-amino-4-imidazolecarboxylate <=> 1-(5'-Phosphoribosyl)-5-amino-4-(N-succinocarboxamide)-imidazole. ATP + 1-(5-Phospho-D-ribosyl)-5-amino-4-imidazolecarboxylate + L-Aspartate <=> ADP + Orthophosphate + 1-(5'-Phosphoribosyl)-5-amino-4-(N-succinocarboxamide)-imidazole (R04591, EC 6.3.2.6). Catalysed by phosphoribosylaminoimidazole-succinocarboxamide synthase: I1A49_24655.
  1-(5'-Phosphoribosyl)-5-amino-4-(N-succinocarboxamide)-imidazole <=> 1-(5'-Phosphoribosyl)-5-amino-4-imidazolecarboxamide. 1-(5'-Phosphoribosyl)-5-amino-4-(N-succinocarboxamide)-imidazole <=> Fumarate + 1-(5'-Phosphoribosyl)-5-amino-4-imidazolecarboxamide (R04559, EC 4.3.2.2). Catalysed by adenylosuccinate lyase: I1A49_38045.
  1-(5'-Phosphoribosyl)-5-amino-4-imidazolecarboxamide <=> 1-(5'-Phosphoribosyl)-5-formamido-4-imidazolecarboxamide. 10-Formyltetrahydrofolate + 1-(5'-Phosphoribosyl)-5-amino-4-imidazolecarboxamide <=> Tetrahydrofolate + 1-(5'-Phosphoribosyl)-5-formamido-4-imidazolecarboxamide (R04560, EC 2.1.2.3). Catalysed by phosphoribosylaminoimidazolecarboxamide formyltransferase / IMP cyclohydrolase: purH.
  (2S,3S)-3-Hydroxy-2-methylbutanoyl-CoA <=> 2-Methylacetoacetyl-CoA. (2S,3S)-3-Hydroxy-2-methylbutanoyl-CoA + NAD+ <=> 2-Methylacetoacetyl-CoA + NADH + H+ (R04203, EC 1.1.1.35). Catalysed by 3-hydroxyacyl-CoA dehydrogenase / enoyl-CoA hydratase / 3-hydroxybutyryl-CoA epimerase: I1A49_35415.
  (2S,3S)-3-Hydroxy-2-methylbutanoyl-CoA <=> 2-Methylbut-2-enoyl-CoA. (2S,3S)-3-Hydroxy-2-methylbutanoyl-CoA <=> 2-Methylbut-2-enoyl-CoA + H2O (R04204, EC 4.2.1.17). Catalysed by enoyl-CoA hydratase: I1A49_30785; 3-hydroxyacyl-CoA dehydrogenase / enoyl-CoA hydratase / 3-hydroxybutyryl-CoA epimerase: I1A49_35415.
  2-Octaprenyl-6-methoxy-1,4-benzoquinone <=> 2-Octaprenyl-3-methyl-6-methoxy-1,4-benzoquinone. 2-Octaprenyl-6-methoxy-1,4-benzoquinone + S-Adenosyl-L-methionine <=> 2-Octaprenyl-3-methyl-6-methoxy-1,4-benzoquinone + S-Adenosyl-L-homocysteine (R04990). Catalysed by demethylmenaquinone methyltransferase / 2-methoxy-6-polyprenyl-1,4-benzoquinol methylase: I1A49_25865.
  2-Octaprenyl-3-methyl-5-hydroxy-6-methoxy-1,4-benzoquinone <=> Ubiquinone-8. 2-Octaprenyl-3-methyl-5-hydroxy-6-methoxy-1,4-benzoquinone + S-Adenosyl-L-methionine <=> Ubiquinone-8 + S-Adenosyl-L-homocysteine (R05614, EC 2.1.1.64). Catalysed by 2-polyprenyl-6-hydroxyphenyl methylase / 3-demethylubiquinone-9 3-methyltransferase: I1A49_38555.
  3,5-Dihydroxy-phenylglycine <=> 3,5-Dihydroxyphenylglyoxylate. 3,5-Dihydroxy-phenylglycine + 2-Oxoglutarate <=> 3,5-Dihydroxyphenylglyoxylate + L-Glutamate (R06634, EC 2.6.1.103). Catalysed by (S)-3,5-dihydroxyphenylglycine transaminase: I1A49_42605.
  Diplopterol <=> Squalene. Squalene + H2O <=> Diplopterol (R07323, EC 4.2.1.129). Catalysed by squalene-hopene/tetraprenyl-beta-curcumene cyclase: shc (I1A49_35575).
  Butanoyl-CoA <=> Crotonoyl-CoA. Butanoyl-CoA + NADP+ <=> Crotonoyl-CoA + NADPH + H+ (R09738, EC 1.3.1.86). Catalysed by crotonyl-CoA reductase: ccrA (I1A49_10240), ccrA (I1A49_10355), ccrA (I1A49_34355), ccrA (I1A49_39425).
  20-O-Methyl-19-chloroproansamitocin <=> N-Demethyl-desepoxymaytansinol. 20-O-Methyl-19-chloroproansamitocin + Carbamoyl phosphate <=> N-Demethyl-desepoxymaytansinol + Orthophosphate (R09853, EC 2.1.3.-). Catalysed by 7-O-carbamoyltransferase: I1A49_07805.
  Ansamitocinoside P-3 <=> 4''-O-Carbamoyl ansamitocinoside P-3. Ansamitocinoside P-3 + Carbamoyl phosphate <=> 4''-O-Carbamoyl ansamitocinoside P-3 + Orthophosphate (R09858, EC 2.1.3.-). Catalysed by 7-O-carbamoyltransferase: I1A49_07805.
  dTDP-6-deoxy-beta-L-talose <=> dTDP-L-rhamnose (R10279, EC 5.1.3.25). Catalysed by dTDP-L-rhamnose 4-epimerase: I1A49_33425.
  meso-2,3-Butanediol <=> (R)-Acetoin. meso-2,3-Butanediol + NAD+ <=> (R)-Acetoin + NADH + H+ (R10505, EC 1.1.1.-). Catalysed by meso-butanediol dehydrogenase / (S,S)-butanediol dehydrogenase / diacetyl reductase: I1A49_43195.
  OA-6129 C <=> Deacetylepithienamycin F. OA-6129 C + H2O <=> Deacetylepithienamycin F + Pantothenate (R10752, EC 3.5.1.-). Catalysed by putative pantetheine hydrolase: I1A49_27460.
  Very-long-chain acyl-CoA <=> Very-long-chain alpha-carboxyacyl-CoA. ATP + Very-long-chain acyl-CoA + HCO3- <=> ADP + Orthophosphate + Very-long-chain alpha-carboxyacyl-CoA (R13256, EC 6.4.1.-). Catalysed by acetyl-CoA/propionyl-CoA/long-chain acyl-CoA carboxylase, biotin carboxylase, biotin carboxyl carrier protein: I1A49_10020, I1A49_18410, I1A49_19975; propionyl-CoA/long-chain acyl-CoA carboxylase carboxyl transferase subunit: I1A49_19955; acyl-CoA carboxylase epsilon subunit: I1A49_19960.
  Bilirubin <=> Biliverdin. Bilirubin + Oxidised coenzyme F420-(gamma-Glu)n <=> Biliverdin + Reduced coenzyme F420-(gamma-Glu)n (R12481, EC 1.3.98.-). Catalysed by F420H(2)-dependent biliverdin reductase: I1A49_24415.
  Links Very-long-chain acyl-[acyl-carrier protein] and Very-long-chain trans-2-enoyl-[acyl-carrier protein]. Very-long-chain acyl-[acyl-carrier protein] + NAD+ <=> Very-long-chain trans-2-enoyl-[acyl-carrier protein] + NADH + H+ (R13265, EC 1.3.1.118). Catalysed by meromycolic acid enoyl-[acyl-carrier protein] reductase: fabI.
  Trehalose monomycolate <=> Trehalose dimycolate + alpha,alpha-Trehalose. 2 Trehalose monomycolate <=> alpha,alpha-Trehalose + Trehalose dimycolate (R13277, EC 2.3.1.122). Catalysed by diacylglycerol O-acyltransferase / trehalose O-mycolyltransferase / mycolyltransferase Ag85: I1A49_25815.
  UDP-glucose <=> D-Glucose 1-phosphate. UTP + D-Glucose 1-phosphate <=> Diphosphate + UDP-glucose (R00289, EC 2.7.7.9). Catalysed by UTP--glucose-1-phosphate uridylyltransferase: galU (I1A49_27510).
  D-Fructose <=> D-Fructose 6-phosphate. ATP + D-Fructose <=> ADP + D-Fructose 6-phosphate (R00760, EC 2.7.1.4). Catalysed by fructokinase: I1A49_12635.
  Sucrose <=> D-Fructose. Sucrose + H2O <=> D-Fructose + D-Glucose (R00801, EC 3.2.1.20, 3.2.1.26). Catalysed by alpha-glucosidase: I1A49_06195, I1A49_06945, I1A49_09790, I1A49_13900; beta-fructofuranosidase: I1A49_46910, I1A49_46940.
  UDP-glucose <=> alpha,alpha'-Trehalose 6-phosphate. UDP-glucose + alpha-D-Glucose 6-phosphate <=> UDP + alpha,alpha'-Trehalose 6-phosphate (R02737, EC 2.4.1.15). Catalysed by trehalose 6-phosphate synthase: I1A49_21110.
  alpha,alpha'-Trehalose 6-phosphate <=> alpha,alpha-Trehalose. alpha,alpha'-Trehalose 6-phosphate + H2O <=> alpha,alpha-Trehalose + Orthophosphate (R02778, EC 3.1.3.12). Catalysed by trehalose 6-phosphate phosphatase: otsB (I1A49_21115).
  UDP-glucose <=> UDP-3-ketoglucose. UDP-glucose + NAD+ <=> UDP-3-ketoglucose + NADH + H+ (R06594, EC 1.1.1.-). Catalysed by oxidoreductase: I1A49_05775, I1A49_10275.
  UDP-3-ketoglucose <=> UDP-kanosamine. UDP-3-ketoglucose + L-Glutamate <=> UDP-kanosamine + 2-Oxoglutarate (R06586, EC 2.6.1.-). Catalysed by 3-amino-5-hydroxybenzoate synthase: I1A49_05770, rifK.
  UDP-kanosamine <=> Kanosamine (R06587). Catalysed by AHBA synthesis associated protein: I1A49_05780, I1A49_10270.
  (S)-3-Methyl-2-oxopentanoic acid + Enzyme N6-(lipoyl)lysine <=> [Dihydrolipoyllysine-residue (2-methylpropanoyl)transferase] S-(2-methylbutanoyl)dihydrolipoyllysine + CO2 (R04225, EC 1.2.4.4). Catalysed by 2-oxoisovalerate dehydrogenase E1 component subunit alpha: pdhA (I1A49_23685), pdhA (I1A49_23750); 2-oxoisovalerate dehydrogenase E1 component subunit beta: I1A49_23690, I1A49_23755.
  Prephytoene diphosphate <=> all-trans-Phytoene + Diphosphate (R07270, EC 2.5.1.32). Catalysed by 15-cis-phytoene synthase: I1A49_03945, hpnD.
  Enzyme N6-(dihydrolipoyl)lysine + NAD+ <=> Enzyme N6-(lipoyl)lysine + NADH + H+ (R07618, EC 1.8.1.4). Catalysed by dihydrolipoyl dehydrogenase: lpdA.
  Long-chain acyl-[acyl-carrier protein] + NAD+ <=> Long-chain trans-2-enoyl-[acyl-carrier protein] + NADH + H+ (R13261, EC 1.3.1.118). Catalysed by meromycolic acid enoyl-[acyl-carrier protein] reductase: fabI.

Other genes on the map:
  I1A49_15950: pyruvate, phosphate dikinase [K01006; EC 2.7.9.1]
  I1A49_03850: SidA/IucD/PvdA family monooxygenase [K10531; EC 1.14.13.195, 1.14.13.196]
  I1A49_42940: lysine N(6)-hydroxylase/L-ornithine N(5)-oxygenase family protein [K10531; EC 1.14.13.195, 1.14.13.196]
  I1A49_45420: lysine N(6)-hydroxylase/L-ornithine N(5)-oxygenase family protein [K10531; EC 1.14.13.195, 1.14.13.196]
  I1A49_35245: isopenicillin-N N-acyltransferase like protein [K19200]
  I1A49_36865: flavin reductase family protein [K21297; EC 1.5.1.36]

Name of this pathway: Biosynthesis of secondary metabolites - Streptomyces malaysiensis HNM0141
KEGG pathway ssoi01110

Modules complete in this genome:
  Valine/isoleucine biosynthesis, pyruvate => valine / 2-oxobutanoate => isoleucine (M00019)
  Riboflavin biosynthesis, plants and bacteria, GTP => riboflavin/FMN/FAD (M00125)
  C10-C20 isoprenoid biosynthesis, bacteria (M00364)
  C10-C20 isoprenoid biosynthesis, archaea (M00365)
  Histidine biosynthesis, PRPP => histidine (M00026)
  Threonine biosynthesis, aspartate => homoserine => threonine (M00018)
  Heme biosynthesis, plants and bacteria, glutamate => heme (M00121)
  C5 isoprenoid biosynthesis, non-mevalonate pathway (M00096)
  Leucine biosynthesis, 2-oxoisovalerate => 2-oxoisocaproate (M00432)
  Siroheme biosynthesis, glutamyl-tRNA => siroheme (M00846)
  Cyclooctatin biosynthesis, dimethylallyl-PP + isopentenyl-PP => cyclooctatin (M00921)
  Ornithine-ammonia cycle (M00978)

Related pathways:
  Glycolysis / Gluconeogenesis; Citrate cycle (TCA cycle); Pentose phosphate pathway; Ascorbate and aldarate metabolism; Mycolic acid biosynthesis; Ubiquinone and other terpenoid-quinone biosynthesis; Arginine biosynthesis; Purine metabolism; Alanine, aspartate and glutamate metabolism; Tetracycline biosynthesis; Glycine, serine and threonine metabolism; Monobactam biosynthesis; Cysteine and methionine metabolism; Valine, leucine and isoleucine degradation; Valine, leucine and isoleucine biosynthesis; Lysine biosynthesis; Penicillin and cephalosporin biosynthesis; Carbapenem biosynthesis; Histidine metabolism; Tryptophan metabolism; Phenylalanine, tyrosine and tryptophan biosynthesis; Novobiocin biosynthesis; Staurosporine biosynthesis; Phenazine biosynthesis; Phosphonate and phosphinate metabolism; Cyanoamino acid metabolism; Starch and sucrose metabolism; Streptomycin biosynthesis; Polyketide sugar unit biosynthesis; Acarbose and validamycin biosynthesis; Glycerophospholipid metabolism; alpha-Linolenic acid metabolism; Glyoxylate and dicarboxylate metabolism; Butanoate metabolism; Riboflavin metabolism; Pantothenate and CoA biosynthesis; Porphyrin metabolism; Terpenoid backbone biosynthesis; Carotenoid biosynthesis; Sesquiterpenoid and triterpenoid biosynthesis; Biosynthesis of various other secondary metabolites; Biosynthesis of various antibiotics; Biosynthesis of various plant secondary metabolites; Biosynthesis of ansamycins; Type I polyketide structures; Biosynthesis of siderophore group nonribosomal peptides; Biosynthesis of vancomycin group antibiotics; Biosynthesis of type II polyketide products; Biosynthesis of enediyne antibiotics
